EMBL GEMs Chryseobacterium solincola DSM 22468: Anaplerotic Reactions
Organism: Chryseobacterium solincola DSM 22468
7 reactions and 8 genes.
The model file names no subsystems; reactions are grouped by the subsystem or pathway that their identifiers have in BiGG, VMH, KEGG or MetaCyc, so a group may be only a fragment of its pathway.

1. Isocitrate lyase, EC 4.1.3.1
   Isocitrate -> Glyoxylate + Succinate  (cytosol)
   Genes: WP_039345576.1

2. Malate synthase, EC 2.3.3.9
   Acetyl-CoA + Glyoxylate + H2O -> CoA + H+ + L-Malate  (cytosol)
   Genes: WP_039345579.1

3. Malic enzyme (NADP), EC 1.1.1.40
   L-Malate + NADP+ -> CO2 + NADPH + Pyruvate  (cytosol)
   Genes: WP_039342986.1

4. Inorganic diphosphatase, EC 3.6.1.1
   H2O + Diphosphate -> H+ + 2 Phosphate  (cytosol)
   Genes: WP_039341080.1 or WP_039342395.1 or WP_039345430.1

5. Inorganic triphosphatase, EC 3.6.1.25
   H2O + Inorganic triphosphate -> H+ + Phosphate + Diphosphate  (cytosol)
   Genes: WP_039341080.1 or WP_039342395.1

6. Phosphoenolpyruvate carboxylase, EC 4.1.1.31
   CO2 + H2O + Phosphoenolpyruvate -> H+ + Oxaloacetate + Phosphate  (cytosol)
   Genes: WP_039343867.1

7. Phosphoenolpyruvate carboxykinase, EC 4.1.1.49
   ATP + Oxaloacetate -> ADP + CO2 + Phosphoenolpyruvate  (cytosol)
   Genes: WP_039340591.1